# 2-Oxocarboxylic acid metabolism - Kroppenstedtia eburnea
KEGG pathway keb01210
Organism: Kroppenstedtia eburnea (Prokaryotes > Bacteria > Bacilli > Kroppenstedtia)
Derived from the reference map by orthology, which does not show that the pathway is active here.
Class: Pathway map

## Valine/isoleucine biosynthesis, pyruvate => valine / 2-oxobutanoate => isoleucine (module M00019, complete in this genome)
1. Pyruvate => (S)-2-Acetolactate. (S)-2-Acetolactate + CO2 <=> 2 Pyruvate (R00226, EC 2.2.1.6). Catalysed by acetolactate synthase I/II/III large subunit: ilvB (GXN75_06585), ilvB (GXN75_10215); acetolactate synthase I/III small subunit: ilvN (GXN75_06590).
2. (S)-2-Acetolactate <=> 3-Hydroxy-3-methyl-2-oxobutanoic acid (R05071, EC 1.1.1.86). Catalysed by ketol-acid reductoisomerase: ilvC (GXN75_06595).
3. 3-Hydroxy-3-methyl-2-oxobutanoic acid => (R)-2,3-Dihydroxy-3-methylbutanoate. (R)-2,3-Dihydroxy-3-methylbutanoate + NADP+ <=> 3-Hydroxy-3-methyl-2-oxobutanoic acid + NADPH + H+ (R04440, EC 1.1.1.86). Catalysed by ketol-acid reductoisomerase: ilvC.
- Alternative to steps 2-3: (S)-2-Acetolactate => (R)-2,3-Dihydroxy-3-methylbutanoate. (R)-2,3-Dihydroxy-3-methylbutanoate + NADP+ <=> (S)-2-Acetolactate + NADPH + H+ (R04439, EC 1.1.1.86). Catalysed by ketol-acid reductoisomerase: ilvC.
4. (R)-2,3-Dihydroxy-3-methylbutanoate => 3-Methyl-2-oxobutanoic acid. (R)-2,3-Dihydroxy-3-methylbutanoate <=> 3-Methyl-2-oxobutanoic acid + H2O (R04441, EC 4.2.1.9). Catalysed by dihydroxy-acid dehydratase: ilvD (GXN75_06580).
5. 3-Methyl-2-oxobutanoic acid <=> L-Valine. L-Valine + 2-Oxoglutarate <=> 3-Methyl-2-oxobutanoic acid + L-Glutamate (R01214, EC 2.6.1.42). Catalysed by branched-chain amino acid aminotransferase: ilvE (GXN75_07370).
6. New starting compound: 2-Oxobutanoate => (S)-2-Aceto-2-hydroxybutanoate. Pyruvate + 2-Oxobutanoate <=> (S)-2-Aceto-2-hydroxybutanoate + CO2 (R08648, EC 2.2.1.6). Catalysed by acetolactate synthase I/II/III large subunit: ilvB; acetolactate synthase I/III small subunit: ilvN.
7. (S)-2-Aceto-2-hydroxybutanoate <=> (R)-3-Hydroxy-3-methyl-2-oxopentanoate (R05069, EC 1.1.1.86). Catalysed by ketol-acid reductoisomerase: ilvC.
8. (R)-3-Hydroxy-3-methyl-2-oxopentanoate => (R)-2,3-Dihydroxy-3-methylpentanoate. (R)-2,3-Dihydroxy-3-methylpentanoate + NADP+ <=> (R)-3-Hydroxy-3-methyl-2-oxopentanoate + NADPH + H+ (R05068, EC 1.1.1.86). Catalysed by ketol-acid reductoisomerase: ilvC.
9. (R)-2,3-Dihydroxy-3-methylpentanoate => (S)-3-Methyl-2-oxopentanoic acid. (R)-2,3-Dihydroxy-3-methylpentanoate <=> (S)-3-Methyl-2-oxopentanoic acid + H2O (R05070, EC 4.2.1.9). Catalysed by dihydroxy-acid dehydratase: ilvD.
10. (S)-3-Methyl-2-oxopentanoic acid <=> L-Isoleucine. L-Isoleucine + 2-Oxoglutarate <=> (S)-3-Methyl-2-oxopentanoic acid + L-Glutamate (R02199, EC 2.6.1.42). Catalysed by branched-chain amino acid aminotransferase: ilvE.

## Citrate cycle, first carbon oxidation, oxaloacetate => 2-oxoglutarate (module M00010, complete in this genome)
1. Oxaloacetate + Acetyl-CoA => Citrate. Citrate + CoA <=> Acetyl-CoA + H2O + Oxaloacetate (R00351, EC 2.3.3.1, 2.3.3.5). Catalysed by citrate synthase: GXN75_14020; 2-methylcitrate synthase: citZ (GXN75_06285).
2. Citrate => Isocitrate. Citrate <=> cis-Aconitate + H2O (R01325, EC 4.2.1.3). Catalysed by aconitate hydratase A / 2-methylisocitrate dehydratase: acnA (GXN75_03080), GXN75_05525. Then: Isocitrate <=> cis-Aconitate + H2O (R01900, EC 4.2.1.3). Catalysed by aconitate hydratase A / 2-methylisocitrate dehydratase: acnA, GXN75_05525. Alternatively: Citrate <=> Isocitrate (R01324, EC 4.2.1.3). Catalysed by aconitate hydratase A / 2-methylisocitrate dehydratase: acnA, GXN75_05525.
3. Isocitrate => 2-Oxoglutarate. Isocitrate + NADP+ <=> Oxalosuccinate + NADPH + H+ (R01899, EC 1.1.1.42). Catalysed by isocitrate dehydrogenase: icd (GXN75_06290). Then: Oxalosuccinate <=> 2-Oxoglutarate + CO2 (R00268, EC 1.1.1.42). Catalysed by isocitrate dehydrogenase: icd. Alternatively: Isocitrate + NADP+ <=> 2-Oxoglutarate + CO2 + NADPH + H+ (R00267, EC 1.1.1.42). Catalysed by isocitrate dehydrogenase: icd. Alternatively: Isocitrate + NAD+ <=> 2-Oxoglutarate + CO2 + NADH + H+ (R00709, EC 1.1.1.41). Catalysed by isocitrate dehydrogenase (NAD+): GXN75_14365.

## Ornithine biosynthesis, glutamate => ornithine (module M00028, complete in this genome)
1. L-Glutamate => N-Acetyl-L-glutamate. Acetyl-CoA + L-Glutamate <=> CoA + N-Acetyl-L-glutamate (R00259, EC 2.3.1.1). Catalysed by glutamate N-acetyltransferase / amino-acid N-acetyltransferase: argJ (GXN75_16485).
2. N-Acetyl-L-glutamate => N-Acetyl-L-glutamate 5-phosphate. ATP + N-Acetyl-L-glutamate <=> ADP + N-Acetyl-L-glutamate 5-phosphate (R02649, EC 2.7.2.8). Catalysed by acetylglutamate kinase: argB (GXN75_16480).
3. N-Acetyl-L-glutamate 5-phosphate => N-Acetyl-L-glutamate 5-semialdehyde. N-Acetyl-L-glutamate 5-semialdehyde + Orthophosphate + NADP+ <=> N-Acetyl-L-glutamate 5-phosphate + NADPH + H+ (R03443, EC 1.2.1.38). Catalysed by N-acetyl-gamma-glutamyl-phosphate reductase: argC (GXN75_16490).
4. N-Acetyl-L-glutamate 5-semialdehyde => N-Acetylornithine. N-Acetylornithine + 2-Oxoglutarate <=> N-Acetyl-L-glutamate 5-semialdehyde + L-Glutamate (R02283, EC 2.6.1.11). Catalysed by acetylornithine/N-succinyldiaminopimelate aminotransferase: GXN75_03690, GXN75_16475.
5. N-Acetylornithine => L-Ornithine. N-Acetylornithine + L-Glutamate <=> L-Ornithine + N-Acetyl-L-glutamate (R02282, EC 2.3.1.35). Catalysed by glutamate N-acetyltransferase / amino-acid N-acetyltransferase: argJ.

## Leucine biosynthesis, 2-oxoisovalerate => 2-oxoisocaproate (module M00432, complete in this genome)
1. 3-Methyl-2-oxobutanoic acid + Acetyl-CoA => alpha-Isopropylmalate. alpha-Isopropylmalate + CoA <=> Acetyl-CoA + 3-Methyl-2-oxobutanoic acid + H2O (R01213, EC 2.3.3.13). Catalysed by 2-isopropylmalate synthase: GXN75_06600.
2. alpha-Isopropylmalate => (2R,3S)-3-Isopropylmalate. alpha-Isopropylmalate <=> 2-Isopropylmaleate + H2O (R03968, EC 4.2.1.33). Catalysed by 3-isopropylmalate/(R)-2-methylmalate dehydratase large subunit: leuC (GXN75_14600); 3-isopropylmalate/(R)-2-methylmalate dehydratase small subunit: leuD (GXN75_14605). Then: (2R,3S)-3-Isopropylmalate <=> 2-Isopropylmaleate + H2O (R04001, EC 4.2.1.33). Catalysed by 3-isopropylmalate/(R)-2-methylmalate dehydratase large subunit: leuC; 3-isopropylmalate/(R)-2-methylmalate dehydratase small subunit: leuD.
3. (2R,3S)-3-Isopropylmalate => 4-Methyl-2-oxopentanoate. (2R,3S)-3-Isopropylmalate + NAD+ <=> (2S)-2-Isopropyl-3-oxosuccinate + NADH + H+ (R04426, EC 1.1.1.85). Catalysed by 3-isopropylmalate dehydrogenase: leuB (GXN75_06605). Then: 4-Methyl-2-oxopentanoate + CO2 <=> (2S)-2-Isopropyl-3-oxosuccinate (R01652). Non-enzymatic.

## Ectoine biosynthesis, aspartate => ectoine (module M00033, complete in this genome)
1. L-Aspartate => 4-Phospho-L-aspartate. ATP + L-Aspartate <=> ADP + 4-Phospho-L-aspartate (R00480, EC 2.7.2.4). Catalysed by aspartate kinase: GXN75_06910, dapG (GXN75_09540).
2. 4-Phospho-L-aspartate => L-Aspartate 4-semialdehyde. L-Aspartate 4-semialdehyde + Orthophosphate + NADP+ <=> 4-Phospho-L-aspartate + NADPH + H+ (R02291, EC 1.2.1.11). Catalysed by aspartate-semialdehyde dehydrogenase: GXN75_09545.
3. L-Aspartate 4-semialdehyde => L-2,4-Diaminobutanoate. L-Glutamate + L-Aspartate 4-semialdehyde <=> 2-Oxoglutarate + L-2,4-Diaminobutanoate (R06977, EC 2.6.1.76). Catalysed by diaminobutyrate-2-oxoglutarate transaminase: ectB (GXN75_13275).
4. L-2,4-Diaminobutanoate => N(gamma)-Acetyldiaminobutyrate. L-2,4-Diaminobutanoate + Acetyl-CoA <=> N(gamma)-Acetyldiaminobutyrate + CoA (R06978, EC 2.3.1.178). Catalysed by L-2,4-diaminobutyric acid acetyltransferase: ectA (GXN75_13270).
5. N(gamma)-Acetyldiaminobutyrate => Ectoine. N(gamma)-Acetyldiaminobutyrate <=> H2O + Ectoine (R06979, EC 4.2.1.108). Catalysed by L-ectoine synthase: GXN75_13280.

## Isoleucine biosynthesis, pyruvate => 2-oxobutanoate (module M00535, partly present)
1. Pyruvate => (R)-2-Methylmalate. Reaction R07399. No gene is listed for this step.
2. (R)-2-Methylmalate => 2-Methylmaleate. (R)-2-Methylmalate <=> 2-Methylmaleate + H2O (R03896, EC 4.2.1.35). Catalysed by 3-isopropylmalate/(R)-2-methylmalate dehydratase large subunit: leuC; 3-isopropylmalate/(R)-2-methylmalate dehydratase small subunit: leuD.
3. 2-Methylmaleate => D-erythro-3-Methylmalate. 2-Methylmaleate + H2O <=> D-erythro-3-Methylmalate (R03898, EC 4.2.1.35). Catalysed by 3-isopropylmalate/(R)-2-methylmalate dehydratase large subunit: leuC; 3-isopropylmalate/(R)-2-methylmalate dehydratase small subunit: leuD.
4. D-erythro-3-Methylmalate => 2-Oxobutanoate. 2-Oxobutanoate + CO2 + NADH + H+ <=> D-erythro-3-Methylmalate + NAD+ (R00994, EC 1.1.1.85). Catalysed by 3-isopropylmalate dehydrogenase: leuB.

## Further reactions
- Links 2-Oxoglutarate + L-Phenylalanine and L-Glutamate + Phenylpyruvate. L-Phenylalanine + 2-Oxoglutarate <=> Phenylpyruvate + L-Glutamate (R00694, EC 2.6.1.1). Catalysed by aspartate aminotransferase: GXN75_08865.
- Links 2-Oxoglutarate + L-Tyrosine and L-Glutamate + 3-(4-Hydroxyphenyl)pyruvate. L-Tyrosine + 2-Oxoglutarate <=> 3-(4-Hydroxyphenyl)pyruvate + L-Glutamate (R00734, EC 2.6.1.1). Catalysed by aspartate aminotransferase: GXN75_08865.
- 2-Oxoglutarate => Succinyl-CoA. 2 Reduced ferredoxin + Succinyl-CoA + CO2 + 2 H+ <=> 2 Oxidized ferredoxin + 2-Oxoglutarate + CoA (R01197, EC 1.2.7.11, 1.2.7.3). Catalysed by 2-oxoglutarate/2-oxoacid ferredoxin oxidoreductase subunit alpha: GXN75_09375; 2-oxoglutarate/2-oxoacid ferredoxin oxidoreductase subunit beta: GXN75_09370.
- 2-Oxoglutarate => Succinyl-CoA. 2-Oxoglutarate + CoA + NAD+ <=> Succinyl-CoA + CO2 + NADH + H+ (R08549, EC 1.2.1.105). Catalysed by 2-oxoglutarate dehydrogenase E1 component: GXN75_12980; dihydrolipoyl dehydrogenase: lpdA (GXN75_02800), lpdA (GXN75_08100); 2-oxoglutarate dehydrogenase E2 component (dihydrolipoamide succinyltransferase): odhB (GXN75_12975).
- 2-Oxoadipate => Glutaryl-CoA. 2-Oxoadipate + CoA + NAD+ <=> Glutaryl-CoA + CO2 + NADH + H+ (R01933, EC 1.2.1.-). Catalysed by dihydrolipoyl dehydrogenase: lpdA; 2-oxoglutarate dehydrogenase E2 component (dihydrolipoamide succinyltransferase): odhB.
- Pyruvate => Acetyl-CoA. Pyruvate + CoA + NAD+ <=> Acetyl-CoA + CO2 + NADH + H+ (R00209, EC 1.2.1.104). Catalysed by pyruvate dehydrogenase E1 component subunit alpha: pdhA (GXN75_02785); pyruvate dehydrogenase E1 component subunit beta: GXN75_02790; dihydrolipoyl dehydrogenase: lpdA; pyruvate dehydrogenase E2 component (dihydrolipoyllysine-residue acetyltransferase): GXN75_02795.
- Pyruvate => Acetyl-CoA. 2 Reduced ferredoxin + Acetyl-CoA + CO2 + 2 H+ <=> 2 Oxidized ferredoxin + Pyruvate + CoA (R01196, EC 1.2.7.11). Catalysed by 2-oxoglutarate/2-oxoacid ferredoxin oxidoreductase subunit alpha: GXN75_09375; 2-oxoglutarate/2-oxoacid ferredoxin oxidoreductase subunit beta: GXN75_09370.
- 3-Methyl-2-oxobutanoic acid => 2-Methylpropanoyl-CoA. 3-Methyl-2-oxobutanoic acid + CoA + NAD+ <=> 2-Methylpropanoyl-CoA + CO2 + NADH + H+ (R01210, EC 1.2.1.25). Catalysed by 2-oxoisovalerate dehydrogenase E1 component subunit alpha: pdhA (GXN75_03360), GXN75_08105; 2-oxoisovalerate dehydrogenase E1 component subunit beta: GXN75_03365, GXN75_08110; dihydrolipoyl dehydrogenase: lpdA; 2-oxoisovalerate dehydrogenase E2 component (dihydrolipoyl transacylase): GXN75_03370, GXN75_08115.
- 2-Oxobutanoate <=> (S)-2-Aminobutanoate. (S)-2-Aminobutanoate + 2-Oxoglutarate <=> 2-Oxobutanoate + L-Glutamate (R10991, EC 2.6.1.42). Catalysed by branched-chain amino acid aminotransferase: ilvE.
- (S)-3-Methyl-2-oxopentanoic acid => (S)-2-Methylbutanoyl-CoA. (S)-3-Methyl-2-oxopentanoic acid + CoA + NAD+ <=> (S)-2-Methylbutanoyl-CoA + CO2 + NADH + H+ (R03171, EC 1.2.1.25). Catalysed by 2-oxoisovalerate dehydrogenase E1 component subunit alpha: pdhA, GXN75_08105; 2-oxoisovalerate dehydrogenase E1 component subunit beta: GXN75_03365, GXN75_08110; dihydrolipoyl dehydrogenase: lpdA; 2-oxoisovalerate dehydrogenase E2 component (dihydrolipoyl transacylase): GXN75_03370, GXN75_08115.
- Oxaloacetate <=> L-Aspartate. L-Aspartate + 2-Oxoglutarate <=> Oxaloacetate + L-Glutamate (R00355, EC 2.6.1.1). Catalysed by aspartate aminotransferase: GXN75_08865.
- alpha-Isopropylmalate => (2R,3S)-3-Isopropylmalate. (2R,3S)-3-Isopropylmalate <=> alpha-Isopropylmalate (R10170, EC 4.2.1.33). Catalysed by 3-isopropylmalate/(R)-2-methylmalate dehydratase large subunit: leuC; 3-isopropylmalate/(R)-2-methylmalate dehydratase small subunit: leuD.
- (2R,3S)-3-Isopropylmalate => 4-Methyl-2-oxopentanoate. (2R,3S)-3-Isopropylmalate + NAD+ <=> 4-Methyl-2-oxopentanoate + CO2 + NADH + H+ (R10052, EC 1.1.1.85). Catalysed by 3-isopropylmalate dehydrogenase: leuB.
- 4-Methyl-2-oxopentanoate <=> L-Leucine. L-Leucine + 2-Oxoglutarate <=> 4-Methyl-2-oxopentanoate + L-Glutamate (R01090, EC 2.6.1.42). Catalysed by branched-chain amino acid aminotransferase: ilvE.
- 4-Methyl-2-oxopentanoate => 3-Methylbutanoyl-CoA. 4-Methyl-2-oxopentanoate + CoA + NAD+ <=> 3-Methylbutanoyl-CoA + CO2 + NADH + H+ (R01651, EC 1.2.1.25). Catalysed by 2-oxoisovalerate dehydrogenase E1 component subunit alpha: pdhA, GXN75_08105; 2-oxoisovalerate dehydrogenase E1 component subunit beta: GXN75_03365, GXN75_08110; dihydrolipoyl dehydrogenase: lpdA; 2-oxoisovalerate dehydrogenase E2 component (dihydrolipoyl transacylase): GXN75_03370, GXN75_08115.
- 2-(2'-Methylthio)ethylmalic acid <=> 3-(2'-Methylthio)ethylmalic acid (R08620, EC 4.2.1.170). Catalysed by 3-isopropylmalate/(R)-2-methylmalate dehydratase large subunit: leuC.
- Links 2-Oxo-5-methylthiopentanoic acid and Homomethionine. 2-Oxo-5-methylthiopentanoic acid + L-Amino acid <=> Homomethionine + 2-Oxo acid (R08622, EC 2.6.1.-). Catalysed by branched-chain amino acid aminotransferase: ilvE.
- 2-(3'-Methylthio)propylmalic acid <=> 3-(3'-Methylthio)propylmalic acid (R08624, EC 4.2.1.170). Catalysed by 3-isopropylmalate/(R)-2-methylmalate dehydratase large subunit: leuC.
- Links 2-Oxo-6-methylthiohexanoic acid and Dihomomethionine. 2-Oxo-6-methylthiohexanoic acid + L-Amino acid <=> Dihomomethionine + 2-Oxo acid (R08626, EC 2.6.1.-). Catalysed by branched-chain amino acid aminotransferase: ilvE.
- 2-(4'-Methylthio)butylmalic acid <=> 3-(4'-Methylthio)butylmalic acid (R08628, EC 4.2.1.170). Catalysed by 3-isopropylmalate/(R)-2-methylmalate dehydratase large subunit: leuC.
- 2-(5'-Methylthio)pentylmalic acid <=> 3-(5'-Methylthio)pentylmalic acid (R08634, EC 4.2.1.170). Catalysed by 3-isopropylmalate/(R)-2-methylmalate dehydratase large subunit: leuC.
- 2-(6'-Methylthio)hexylmalic acid <=> 3-(6'-Methylthio)hexylmalic acid (R08641, EC 4.2.1.170). Catalysed by 3-isopropylmalate/(R)-2-methylmalate dehydratase large subunit: leuC.
- 2-(7'-Methylthio)heptylmalic acid <=> 3-(7'-Methylthio)heptylmalic acid (R08645, EC 4.2.1.170). Catalysed by 3-isopropylmalate/(R)-2-methylmalate dehydratase large subunit: leuC.

## Modules complete in this genome
- Valine/isoleucine biosynthesis, pyruvate => valine / 2-oxobutanoate => isoleucine (M00019)
- Ornithine biosynthesis, glutamate => ornithine (M00028)
- Ectoine biosynthesis, aspartate => ectoine (M00033)
- Citrate cycle, first carbon oxidation, oxaloacetate => 2-oxoglutarate (M00010)
- Citrate cycle, second carbon oxidation, 2-oxoglutarate => oxaloacetate (M00011)
- Leucine biosynthesis, 2-oxoisovalerate => 2-oxoisocaproate (M00432)
- Pyruvate oxidation, pyruvate => acetyl-CoA (M00307)
